SRR9274671.asm1 (Gibbons-Lab/2021_microbiome_course_data): Cofactor and Prosthetic Group Biosynthesis
Organism: an organism or community that the file does not name
103 reactions and 70 genes.
The model file names no subsystems; reactions are grouped by the subsystem or pathway that their identifiers have in BiGG, VMH, KEGG or MetaCyc, so a group may be only a fragment of its pathway.

1. 4-amino-4-deoxychorismate synthase (ADCS), EC 2.6.1.85
   Chorismate + L-Glutamine → 4-amino-4-deoxychorismate + L-Glutamate  (cytosol)
   Genes: k141_28_53 or k141_32_146 or (k141_28_53 and k141_32_146)

2. 4-aminobenzoate synthase (ADCL), EC 4.1.3.38
   4-amino-4-deoxychorismate → 4-Aminobenzoate + H+ + Pyruvate  (cytosol)
   Genes: k141_32_146

3. Dihydropteroate synthase (DHPS2), EC 2.5.1.15
   4-Aminobenzoate + 6-hydroxymethyl-dihydropterin pyrophosphate → Dihydropteroate + Diphosphate  (cytosol)
   Genes: k141_49_37

4. Dihydrofolate synthase (DHFS), EC 6.3.2.12, 6.3.2.17
   ATP + Dihydropteroate + L-Glutamate → ADP + 7,8-Dihydrofolate + H+ + Phosphate  (cytosol)
   Genes: k141_35_97

5. Dihydrofolate reductase (DHFR), EC 1.5.1.3
   7,8-Dihydrofolate + H+ + NADPH ⇌ NADP+ + 5,6,7,8-Tetrahydrofolate  (cytosol)
   Genes: k141_49_17 or k141_49_19 or k141_49_37

6. 1-deoxy-D-xylulose 5-phosphate synthase (DXPS), EC 2.2.1.7
   Glyceraldehyde 3-phosphate + H+ + Pyruvate → CO2 + 1-deoxy-D-xylulose 5-phosphate  (cytosol)
   Genes: k141_44_173

7. 1-deoxy-D-xylulose reductoisomerase (DXPRIi), EC 1.1.1.267
   1-deoxy-D-xylulose 5-phosphate + H+ + NADPH → 2-C-methyl-D-erythritol 4-phosphate + NADP+  (cytosol)
   Genes: k141_64_62

8. 2-C-methyl-D-erythritol 4-phosphate cytidylyltransferase (MEPCT), EC 2.7.7.60
   2-C-methyl-D-erythritol 4-phosphate + CTP + H+ → 4-(cytidine 5'-diphospho)-2-C-methyl-D-erythritol + Diphosphate  (cytosol)
   Genes: k141_40_35

9. 4-(cytidine 5'-diphospho)-2-C-methyl-D-erythritol kinase (CDPMEK), EC 2.7.1.148
   4-(cytidine 5'-diphospho)-2-C-methyl-D-erythritol + ATP → 2-phospho-4-(cytidine 5'-diphospho)-2-C-methyl-D-erythritol + ADP + H+  (cytosol)
   Genes: k141_32_214

10. 2-C-methyl-D-erythritol 2,4-cyclodiphosphate synthase (MECDPS), EC 4.6.1.12
   2-phospho-4-(cytidine 5'-diphospho)-2-C-methyl-D-erythritol → 2-C-methyl-D-erythritol 2,4-cyclodiphosphate + CMP  (cytosol)
   Genes: k141_44_41

11. 2C-methyl-D-erythritol 2,4 cyclodiphosphate dehydratase (MECDPDH2)
   2-C-methyl-D-erythritol 2,4-cyclodiphosphate + NADH → 1-hydroxy-2-methyl-2-(E)-butenyl 4-diphosphate + H2O + NAD+  (cytosol)
   Genes: k141_64_63

12. 1-hydroxy-2-methyl-2-(E)-butenyl 4-diphosphate reductase (dmpp) (DMPPS), EC 1.17.1.2
   1-hydroxy-2-methyl-2-(E)-butenyl 4-diphosphate + H+ + NADH → Dimethylallyl diphosphate + H2O + NAD+  (cytosol)
   Genes: k141_35_89 or k141_44_35

13. Dimethylallyltranstransferase (DMATT), EC 2.5.1.1
   Dimethylallyl diphosphate + Isopentenyl diphosphate → Geranyl diphosphate + Diphosphate  (cytosol)
   Genes: k141_35_15

14. Geranyltranstransferase (GRTT), EC 2.5.1.10
   Geranyl diphosphate + Isopentenyl diphosphate → Farnesyl diphosphate + Diphosphate  (cytosol)
   Genes: k141_35_15 or k141_64_66

15. Octaprenyl pyrophosphate synthase (OCTDPS), EC 2.5.1.90
   Farnesyl diphosphate + 5 Isopentenyl diphosphate → All-trans-Octaprenyl diphosphate + 5 Diphosphate  (cytosol)
   Genes: k141_35_15

16. 1,4-dihydroxy-2-naphthoate octaprenyltransferase (DHNAOT)
   1,4-Dihydroxy-2-naphthoate + All-trans-Octaprenyl diphosphate → 2-Demethylmenaquinone 8 + CO2 + H+ + Diphosphate  (cytosol)
   Genes: k141_49_6

17. S-adenosylmethione:2-demethylmenaquinone methyltransferase (AMMQT8_2)
   2-Demethylmenaquinone 8 + S-Adenosyl-L-methionine → S-Adenosyl-L-homocysteine + H+ + Menaquinone 8  (cytosol)

18. L-aspartate oxidase (ASPO4)
   L-Aspartate + Menaquinone 8 → H+ + Iminoaspartate + Menaquinol 8  (cytosol)
   Genes: k141_35_66

19. Quinolinate synthase (QULNS), EC 2.5.1.72
   Dihydroxyacetone phosphate + Iminoaspartate → 2 H2O + Phosphate + Quinolinate  (cytosol)
   Genes: k141_35_67

20. Nicotinate-nucleotide diphosphorylase (carboxylating) (NNDPR), EC 2.4.2.19
   2 H+ + 5-Phospho-alpha-D-ribose 1-diphosphate + Quinolinate → CO2 + Nicotinate D-ribonucleotide + Diphosphate  (cytosol)
   Genes: k141_35_65

21. 1,4-dihydroxy-2-naphthoate octaprenyltransferase (DHNAOT4), EC 2.5.1.74
   1,4-Dihydroxy-2-naphthoate + H+ + All-trans-Octaprenyl diphosphate → 2-Demethylmenaquinol 8 + CO2 + Diphosphate  (cytosol)
   Genes: k141_49_6

22. Hydroxybenzoate octaprenyltransferase (HBZOPT), EC 2.5.1.39
   4-Hydroxybenzoate + All-trans-Octaprenyl diphosphate → 3-Octaprenyl-4-hydroxybenzoate + Diphosphate  (cytosol)

23. Octaprenyl-hydroxybenzoate decarboxylase (OPHBDC), EC 4.1.1.98
   3-Octaprenyl-4-hydroxybenzoate + H+ → 2-Octaprenylphenol + CO2  (cytosol)

24. 2-Octaprenylphenol hydroxylase (OPHHX)
   2-Octaprenylphenol + 0.5 O2 → 2-Octaprenyl-6-hydroxyphenol  (cytosol)
   Genes: k141_32_3

25. Undecaprenyl diphosphate synthase (UDCPDPS), EC 2.5.1.31
   Farnesyl diphosphate + 8 Isopentenyl diphosphate + H+ → 8 Diphosphate + Undecaprenyl diphosphate  (cytosol)
   Genes: k141_64_66

26. 1-hydroxy-2-methyl-2-(E)-butenyl 4-diphosphate reductase (ipdp) (IPDPS), EC 1.17.1.2
   1-hydroxy-2-methyl-2-(E)-butenyl 4-diphosphate + H+ + NADH → H2O + Isopentenyl diphosphate + NAD+  (cytosol)
   Genes: k141_35_89 or k141_44_35

27. Thiazole phosphate synthesis (THZPSN)
   ATP + L-Cysteine + 1-deoxy-D-xylulose 5-phosphate + L-Tyrosine → 4-Hydroxy-benzyl alcohol + 4-Methyl-5-(2-phosphoethyl)-thiazole + L-Alanine + AMP + CO2 + H2O + H+ + Diphosphate  (cytosol)
   Genes: k141_35_64 or k141_44_96 or k141_44_97 or (k141_35_64 and k141_44_96) or (k141_35_64 and k141_44_97) or (k141_44_96 and k141_44_97) or (k141_35_64 and k141_44_96 and k141_44_97)

28. Thiamine-phosphate diphosphorylase (TMPPP), EC 2.5.1.3
   2-Methyl-4-amino-5-hydroxymethylpyrimidine diphosphate + 4-Methyl-5-(2-phosphoethyl)-thiazole + H+ → Diphosphate + Thiamin monophosphate  (cytosol)
   Genes: k141_64_78 or k141_64_80

29. Thiamine-phosphate kinase (TMPK), EC 2.7.4.16
   ATP + Thiamin monophosphate → ADP + Thiamine diphosphate  (cytosol)

30. Thiamin pyrophosphatase (TDP), EC 3.6.1.-, 3.6.1.15
   H2O + Thiamine diphosphate → H+ + Phosphate + Thiamin monophosphate  (cytosol)
   Genes: k141_40_83

31. Alanine transaminase (ALATA_L2)
   L-Alanine + Pyridoxal 5'-phosphate → Pyridoxamine 5'-phosphate + Pyruvate  (cytosol)
   Genes: k141_44_75

32. Hypothetical enyme (HYPOE), EC 3.1.3.74
   H2O + Pyridoxamine 5'-phosphate → Phosphate + Pyridoxamine  (cytosol)

33. Pyridoxamine kinase (PYDAMK), EC 2.7.1.35
   ATP + Pyridoxamine → ADP + H+ + Pyridoxamine 5'-phosphate  (cytosol)
   Genes: k141_60_31

34. Glutamyl-tRNA synthetase (GLUTRS), EC 6.1.1.17, 6.1.1.24
   ATP + L-Glutamate + TRNA (Glu) → AMP + L-Glutamyl-tRNA(Glu) + Diphosphate  (cytosol)
   Genes: k141_32_36

35. Glutamyl-tRNA reductase (GLUTRR), EC 1.2.1.70
   L-Glutamyl-tRNA(Glu) + H+ + NADPH → L-Glutamate 1-semialdehyde + NADP+ + TRNA (Glu)  (cytosol)

36. Glutamate-1-semialdehyde aminotransferase (G1SAT), EC 5.4.3.8
   L-Glutamate 1-semialdehyde ⇌ 5-Amino-4-oxopentanoate  (cytosol)
   Genes: k141_32_183

37. Porphobilinogen synthase (PPBNGS), EC 4.2.1.24
   2 5-Amino-4-oxopentanoate → 2 H2O + H+ + Porphobilinogen  (cytosol)

38. Hydroxymethylbilane synthase (HMBS), EC 2.5.1.61, 4.3.1.8
   H2O + 4 Porphobilinogen → Hydroxymethylbilane + 4 Ammonium  (cytosol)

39. Uroporphyrinogen-III synthase (UPP3S), EC 4.2.1.75
   Hydroxymethylbilane → H2O + Uroporphyrinogen III  (cytosol)

40. Uroporphyrinogen decarboxylase (uroporphyrinogen III) (UPPDC1), EC 4.1.1.37
   4 H+ + Uroporphyrinogen III → 4 CO2 + Coproporphyrinogen III  (cytosol)

41. Coproporphyrinogen oxidase (O2 required) (CPPPGO), EC 1.3.3.3
   Coproporphyrinogen III + 2 H+ + O2 → 2 CO2 + 2 H2O + Protoporphyrinogen IX  (cytosol)
   Genes: k141_58_88

42. Protoporphyrinogen oxidase (aerobic) (PPPGO), EC 1.3.3.4
   1.5 O2 + Protoporphyrinogen IX → 3 H2O + Protoporphyrin  (cytosol)

43. Ferrochelatase (FCLT), EC 4.99.1.1
   Fe2+ + Protoporphyrin → 2 H+ + Protoheme  (cytosol)

44. Oxygen Independent coproporphyrinogen-III oxidase (CPPPGO2), EC 1.3.98.3, 1.3.99.22
   2 S-Adenosyl-L-methionine + Coproporphyrinogen III → 2 CO2 + 2 5'-Deoxyadenosine + 2 L-Methionine + Protoporphyrinogen IX  (cytosol)
   Genes: k141_58_88

45. 5'-deoxyadenosine nuclosidase (5DOAN)
   5'-Deoxyadenosine + H2O → 5'-deoxyribose + Adenine  (cytosol)
   Genes: k141_40_41

46. Pyridoxal 5-phosphate synthase (PYDXS), EC 4.3.3.6
   Glyceraldehyde 3-phosphate + L-Glutamine + D-Ribulose 5-phosphate ⇌ L-Glutamate + 3 H2O + H+ + Phosphate + Pyridoxal 5'-phosphate  (cytosol)
   Genes: k141_44_186 or (k141_44_185 and k141_44_186)

47. D-alanine transaminase (ALATA_D2)
   D-Alanine + Pyridoxal 5'-phosphate → Pyridoxamine 5'-phosphate + Pyruvate  (cytosol)
   Genes: k141_44_75

48. Pyridoxal 5-phosphate phosphatase (PYDXPP), EC 3.1.3.74
   H2O + Pyridoxal 5'-phosphate → Phosphate + Pyridoxal  (cytosol)
   Genes: k141_54_21

49. 4-amino-2-methyl-5-phosphomethylpyrimidine synthetase (AMPMS2)
   5-amino-1-(5-phospho-D-ribosyl)imidazole + H2O + NAD+ → 4-Amino-2-methyl-5-phosphomethylpyrimidine + 2 Formate + 3 H+ + NADH  (cytosol)
   Genes: k141_64_80

50. Phosphomethylpyrimidine kinase (PMPK), EC 2.7.4.7
   4-Amino-2-methyl-5-phosphomethylpyrimidine + ATP → 2-Methyl-4-amino-5-hydroxymethylpyrimidine diphosphate + ADP  (cytosol)
   Genes: k141_60_31 or k141_64_78

51. 5-amino-6-(5-phosphoribosylamino)uracil reductase (APRAUR), EC 1.1.1.193
   5-Amino-6-(5'-phosphoribosylamino)uracil + H+ + NADPH → 5-Amino-6-(5'-phosphoribitylamino)uracil + NADP+  (cytosol)
   Genes: k141_35_170

52. Pyrimidine phosphatase (PMDPHT), EC 3.1.3.-, 3.1.3.104
   5-Amino-6-(5'-phosphoribitylamino)uracil + H2O → 4-(1-D-Ribitylamino)-5-aminouracil + Phosphate  (cytosol)

53. L-aspartate oxidase (ASPO3)
   L-Aspartate + Ubiquinone-8 → H+ + Iminoaspartate + Ubiquinol-8  (cytosol)
   Genes: k141_35_66

54. L-aspartate oxidase (ASPO5), EC 1.5.99
   L-Aspartate + Fumarate → H+ + Iminoaspartate + Succinate  (cytosol)
   Genes: k141_35_66

55. L-aspartate oxidase (ASPO6), EC 1.4.3.16
   L-Aspartate + O2 → Hydrogen peroxide + H+ + Iminoaspartate  (cytosol)
   Genes: k141_35_66

56. 3,4-Dihydroxy-2-butanone-4-phosphate synthase (DB4PS), EC 4.1.99.12
   D-Ribulose 5-phosphate → 3,4-dihydroxy-2-butanone 4-phosphate + Formate  (cytosol)

57. 1-Deoxy-D-xylulose kinase (DXYLK), EC 2.7.1
   ATP + 1-deoxy-D-xylulose → ADP + 1-deoxy-D-xylulose 5-phosphate + H+  (cytosol)
   Genes: k141_49_62

58. Erythrose 4-phosphate dehydrogenase (E4PD), EC 1.2.1.72
   D-Erythrose 4-phosphate + H2O + NAD+ ⇌ 4-Phospho-D-erythronate + 2 H+ + NADH  (cytosol)
   Genes: k141_35_87

59. Erythronate 4-phosphate (4per) dehydrogenase (PERD), EC 1.1.1.290
   4-Phospho-D-erythronate + NAD+ ⇌ H+ + NADH + 2-Oxo-3-hydroxy-4-phosphobutanoate  (cytosol)
   Genes: k141_35_139

60. R01195 (FPRA)
   Reduced ferredoxin + H+ + NADP+ → Oxidized ferredoxin + NADPH  (cytosol)
   Genes: k141_32_110

61. GDP diphosphokinase (GDPDPK), EC 2.7.6.5
   ATP + GDP → AMP + H+ + Guanosine 3',5'-bis(diphosphate)  (cytosol)
   Genes: k141_35_2 or k141_35_36

62. Guanosine-3',5'-bis(diphosphate) 3'-diphosphatase (PPGPPDP), EC 3.1.7.2
   H2O + Guanosine 3',5'-bis(diphosphate) → GDP + Diphosphate  (cytosol)
   Genes: k141_35_2 or k141_35_36

63. Glutathione oxidoreductase (GTHOr), EC 1.8.1.7
   Oxidized glutathione + H+ + NADPH ⇌ 2 Reduced glutathione + NADP+  (cytosol)

64. Glutathione hydralase (periplasmic) (GTHRDHpp), EC 3.4.19.13
   Reduced glutathione + H2O → Cys Gly + L-Glutamate  (periplasm)

65. GTP cyclohydrolase I (GTPCI), EC 3.5.4.16
   GTP + H2O → 2-Amino-4-hydroxy-6-(erythro-1,2,3-trihydroxypropyl)dihydropteridine triphosphate + Formate + H+  (cytosol)
   Genes: k141_49_36

66. Dihydroneopterin triphosphate pyrophosphatase (DNTPPA), EC 3.6.1.67
   2-Amino-4-hydroxy-6-(erythro-1,2,3-trihydroxypropyl)dihydropteridine triphosphate + H2O → Dihydroneopterin monophosphate + H+ + Diphosphate  (cytosol)
   Genes: k141_11_10 or k141_18_13 or k141_27_22 or k141_32_125

67. Dihydroneopterin monophosphate dephosphorylase (DNMPPA), EC 3.6.1.-
   Dihydroneopterin monophosphate + H2O → Dihydroneopterin + Phosphate  (cytosol)
   Genes: k141_11_10 or k141_18_13 or k141_27_22

68. Dihydroneopterin aldolase reversible (DHNPA2r), EC 4.1.2.25
   Dihydroneopterin ⇌ 6-hydroxymethyl dihydropterin + Glycolaldehyde  (cytosol)
   Genes: k141_49_38

69. 6-hydroxymethyl-dihydropterin pyrophosphokinase (HPPK2), EC 2.7.6.3
   6-hydroxymethyl dihydropterin + ATP → 6-hydroxymethyl-dihydropterin pyrophosphate + AMP + H+  (cytosol)
   Genes: k141_49_37

70. GTP diphosphokinase (GTPDPK), EC 2.7.6.5
   ATP + GTP → AMP + Guanosine 3'-diphosphate 5'-triphosphate + H+  (cytosol)
   Genes: k141_35_2 or k141_35_36

71. Guanosine 3'-diphosphate 5'-triphosphate 3'-diphosphatase (GDPTPDP), EC 3.1.7.2
   Guanosine 3'-diphosphate 5'-triphosphate + H2O → GTP + Diphosphate  (cytosol)
   Genes: k141_35_2

72. Guanosine-5'-triphosphate,3'-diphosphate diphosphatase (GTPDPDP), EC 3.6.1.11, 3.6.1.40
   Guanosine 3'-diphosphate 5'-triphosphate + H2O → H+ + Phosphate + Guanosine 3',5'-bis(diphosphate)  (cytosol)
   Genes: k141_15_102 or k141_44_62

73. Hydroxyethylthiazole kinase (HETZK), EC 2.7.1.50
   4-Methyl-5-(2-hydroxyethyl)-thiazole + ATP → 4-Methyl-5-(2-phosphoethyl)-thiazole + ADP + H+  (cytosol)
   Genes: k141_64_81

74. Hydroxymethylpyrimidine kinase (ATP) (HMPK1), EC 2.7.1.49
   4-Amino-5-hydroxymethyl-2-methylpyrimidine + ATP → 4-Amino-2-methyl-5-phosphomethylpyrimidine + ADP + H+  (cytosol)
   Genes: k141_64_78

75. Isochorismate synthase (ICHORS), EC 5.4.4.2
   Chorismate ⇌ Isochorismate  (cytosol)

76. Lipoyl-adenylate protein ligase (LIPAMPL)
   Lipoyl-AMP → AMP + Lipoate (protein bound)  (cytosol)
   Genes: k141_13_56

77. L threonine kinase (LTHRK), EC 2.7.1.177
   ATP + L-Threonine → ADP + H+ + L-Threonine O-3-phosphate  (cytosol)
   Genes: k141_15_57 or k141_32_145

78. NAD diphosphatase (NADDP), EC 3.6.1.22, 3.6.1.9
   H2O + NAD+ → AMP + 2 H+ + NMN  (cytosol)
   Genes: k141_13_61 or k141_64_17

79. Nicotinamide-nucleotide adenylyltransferase (NMNAT), EC 2.7.7.1, 2.7.7.18
   ATP + H+ + NMN → NAD+ + Diphosphate  (cytosol)
   Genes: k141_44_72

80. NAD kinase (NADK), EC 2.7.1.23
   ATP + NAD+ → ADP + H+ + NADP+  (cytosol)
   Genes: k141_44_84

81. NAD nucleosidase (NADN), EC 3.2.2.5, 3.2.2.6, 3.5.1.-
   H2O + NAD+ → ADPribose + H+ + Nicotinamide  (cytosol)

82. NAD synthase (nh3) (NADS1), EC 6.3.1.5, 6.3.5.1
   ATP + Deamino-NAD+ + Ammonium → AMP + H+ + NAD+ + Diphosphate  (cytosol)
   Genes: k141_60_11

83. Nicotinic acid mononucleotide pyrophosphorylase (NAMNPP), EC 6.3.4.21
   ATP + H2O + Nicotinate + 5-Phospho-alpha-D-ribose 1-diphosphate → ADP + Nicotinate D-ribonucleotide + Phosphate + Diphosphate  (cytosol)
   Genes: k141_40_81

84. PDBL_3
   Dihydroxyacetone phosphate + L-Glutamine + D-Ribulose 5-phosphate → L-Glutamate + 3 H2O + H+ + Phosphate + Pyridoxal 5'-phosphate  (cytosol)
   Genes: k141_44_185 and k141_44_186

85. PDBL_4
   Dihydroxyacetone phosphate + L-Glutamine + Alpha-D-Ribose 5-phosphate → L-Glutamate + 3 H2O + H+ + Phosphate + Pyridoxal 5'-phosphate  (cytosol)
   Genes: k141_44_185 and k141_44_186

86. Phosphopantothenoylcysteine decarboxylase (PPCDC), EC 4.1.1.36
   N-((R)-4-Phosphopantothenoyl)-L-cysteine + H+ → CO2 + Pantetheine 4'-phosphate  (cytosol)

87. Pantetheine-phosphate adenylyltransferase (PTPATi), EC 2.7.7.3
   ATP + H+ + Pantetheine 4'-phosphate → Dephospho-CoA + Diphosphate  (cytosol)
   Genes: k141_40_69 or k141_44_34

88. Dephospho-CoA kinase (DPCOAK), EC 2.7.1.24
   ATP + Dephospho-CoA → ADP + CoA + H+  (cytosol)
   Genes: k141_44_34

89. Riboflavin synthase (RBFSb), EC 2.5.1.9
   2 6,7-Dimethyl-8-(1-D-ribityl)lumazine → 4-(1-D-Ribitylamino)-5-aminouracil + Riboflavin C17H20N4O6  (cytosol)

90. Riboflavin kinase (RBFK), EC 2.7.1.26
   ATP + Riboflavin C17H20N4O6 → ADP + FMN C17H19N4O9P + H+  (cytosol)
   Genes: k141_4_11

91. FMN adenylyltransferase (FMNAT), EC 2.7.7.2
   ATP + FMN C17H19N4O9P + H+ → FAD + Diphosphate  (cytosol)
   Genes: k141_4_11

92. O-succinylbenzoate-CoA synthase (SUCBZS), EC 4.2.1.113
   2-Succinyl-6-hydroxy-2,4-cyclohexadiene-1-carboxylate → H2O + O-Succinylbenzoate  (cytosol)

93. O-succinylbenzoate-CoA ligase (SUCBZL), EC 6.2.1.26
   ATP + CoA + O-Succinylbenzoate → AMP + Diphosphate + O-Succinylbenzoyl-CoA  (cytosol)
   Genes: k141_58_77

94. Naphthoate synthase (NPHS), EC 4.1.3.36
   O-Succinylbenzoyl-CoA → CoA + 1,4-Dihydroxy-2-naphthoate  (cytosol)

95. Tyrosine lyase (TYRL), EC 4.1.99.19
   S-Adenosyl-L-methionine + NADPH + L-Tyrosine → P-Cresol + 5'-Deoxyadenosine + Dehydroglycine + H+ + L-Methionine + NADP+  (cytosol)
   Genes: k141_44_97

96. 3-methyl-2-oxobutanoate hydroxymethyltransferase (MOHMT), EC 2.1.2.11
   3-Methyl-2-oxobutanoate + H2O + 5,10-Methylenetetrahydrofolate → 2-Dehydropantoate + 5,6,7,8-Tetrahydrofolate  (cytosol)

97. 2-dehydropantoate 2-reductase (DPR), EC 1.1.1.169
   2-Dehydropantoate + H+ + NADPH → NADP+ + (R)-Pantoate  (cytosol)
   Genes: k141_32_92 or k141_32_93

98. Pantothenate synthase (PANTS), EC 6.3.2.1
   Beta-Alanine + ATP + (R)-Pantoate → AMP + H+ + (R)-Pantothenate + Diphosphate  (cytosol)
   Genes: k141_28_102

99. Pantothenate kinase (PNTK), EC 2.7.1.33
   ATP + (R)-Pantothenate → D-4'-Phosphopantothenate + ADP + H+  (cytosol)
   Genes: k141_27_13

100. 4-Hydroxy-L-threonine kinase (4HTHRK), EC 2.7.1
   4-Hydroxy-L-threonine + ATP → ADP + H+ + O-Phospho-4-hydroxy-L-threonine  (cytosol)

101. 4-Hydroxy-L-threonine synthase (4HTHRS), EC 4.2.3.1
   H2O + O-Phospho-4-hydroxy-L-threonine → 4-Hydroxy-L-threonine + Phosphate  (cytosol)
   Genes: k141_44_76

102. Pyridoxine 5-phosphate phosphatase (PDXPP), EC 3.1.3.74
   H2O + Pyridoxine 5'-phosphate → Phosphate + Pyridoxine  (cytosol)
   Genes: k141_54_21

103. Pyridoxine kinase (PYDXNK), EC 2.7.1.35
   ATP + Pyridoxine → ADP + H+ + Pyridoxine 5'-phosphate  (cytosol)
   Genes: k141_60_31

Genes: k141_44_76, k141_40_41, k141_32_146, k141_28_53, k141_44_75, k141_64_80, k141_35_170, k141_35_66, k141_32_214, k141_58_88, k141_49_17, k141_49_19, k141_49_37, k141_35_97, k141_49_6, k141_49_38, k141_35_15, k141_35_89, k141_44_35, k141_11_10, k141_18_13, k141_27_22, k141_32_125, k141_44_34, k141_32_92, k141_32_93, k141_64_62, k141_44_173, k141_49_62, k141_35_87, k141_4_11, k141_32_110, k141_32_183, k141_35_2, k141_35_36, k141_32_36, k141_64_66, k141_49_36, k141_15_102, k141_44_62, k141_64_81, k141_64_78, k141_13_56, k141_15_57, k141_32_145, k141_64_63, k141_44_41, k141_40_35, k141_13_61, k141_64_17, k141_44_84, k141_60_11, k141_40_81, k141_44_72, k141_35_65, k141_32_3, k141_28_102, k141_44_185, k141_44_186, k141_54_21, k141_35_139, k141_60_31, k141_27_13, k141_40_69, k141_35_67, k141_58_77, k141_40_83, k141_35_64, k141_44_96, k141_44_97